Pyruvate metabolism in an organism or community that the file does not name
Subsystem of comModel (ruirnunes/MicrobialCommunity), a genome-scale metabolic model of an organism or community that the file does not name. It holds 13 reactions and 12 genes.
The model file names no subsystems; reactions are grouped by the subsystem or pathway that their identifiers have in BiGG, VMH, KEGG or MetaCyc, so a group may be only a fragment of its pathway.

reaction | equation | compartment | EC | gene rule | PMID
R02530__cytop_acaldus: Methylglyoxal + Glutathione => (R)-S-Lactoylglutathione | C00546_Methylglyoxal + C00051_Glutathione => C03451_(R)-S-Lactoylglutathione | cytoplasmic | - | Atc_2454_acaldus | -
R02527__cytop_acaldus: Methylglyoxal + NADH + H+ => NAD+ + (R)-Lactaldehyde | C00546_Methylglyoxal + C00004_NADH + C00080_H+ => C00003_NAD+ + C00937_(R)-Lactaldehyde | cytoplasmic | - | Atc_0484_acaldus | -
R00199__cytop_acaldus: ATP + Pyruvate + H2O <=> AMP + Phosphoenolpyruvate + Orthophosphate | C00002_ATP + C00001 + C00022_Pyruvate <=> C00074_Phosphoenolpyruvate + C00020_AMP + C00009_Orthophosphate | cytoplasmic | - | Atc_1330_acaldus | -
R00345__cytop_acaldus: H2O + Phosphoenolpyruvate + CO2 => Orthophosphate + Oxaloacetate | C00074_Phosphoenolpyruvate + C00011 + C00001 => C00009_Orthophosphate + C00036_Oxaloacetate | cytoplasmic | - | Atc_1791_acaldus | -
R00217__cytop_acaldus: Oxaloacetate => Pyruvate + CO2 | C00036_Oxaloacetate => C00011 + C00022_Pyruvate | cytoplasmic | - | - | -
R00216__cytop_aferrooxidans: (S)-Malate + NADP+ => Pyruvate + CO2 + NADPH + H+ | C00149_(S)-Malate + C00006_NADP+ => C00005_NADPH + C00011 + C00022_Pyruvate + C00080_H+ | cytoplasmic | - | Afer_1947_aferrooxidans or Afer_0622_aferrooxidans | -
R00345__cytop_aferrooxidans: H2O + CO2 + Phosphoenolpyruvate => Orthophosphate + Oxaloacetate | C00074_Phosphoenolpyruvate + C00011 + C00001 => C00009_Orthophosphate + C00036_Oxaloacetate | cytoplasmic | - | Afer_0101_aferrooxidans | -
R00206__cytop_aferrooxidans: ATP + Pyruvate + Orthophosphate <=> AMP + Phosphoenolpyruvate + Diphosphate | C00009_Orthophosphate + C00002_ATP + C00022_Pyruvate <=> C00013_Diphosphate + C00074_Phosphoenolpyruvate + C00020_AMP | cytoplasmic | - | Afer_1262_aferrooxidans | -
R00316__cytop_aferrooxidans: ATP + Acetate <=> Diphosphate + Acetyl adenylate | C00033_Acetate + C00002_ATP <=> C00013_Diphosphate + C05993_Acetyl adenylate | cytoplasmic | - | Afer_1149_aferrooxidans or Afer_1641_aferrooxidans or Afer_1286_aferrooxidans | -
R00236__cytop_aferrooxidans: Acetyl adenylate + CoA => AMP + Acetyl-CoA | C00010_CoA + C05993_Acetyl adenylate => C00020_AMP + C00024_Acetyl-CoA | cytoplasmic | - | Afer_1641_aferrooxidans or Afer_1149_aferrooxidans or Afer_1286_aferrooxidans | -
R00227__cytop_aferrooxidans: Acetyl-CoA + H2O => CoA + Acetate | C00001 + C00024_Acetyl-CoA => C00033_Acetate + C00010_CoA | cytoplasmic | - | Afer_1834_aferrooxidans | -
R00472__cytop_aferrooxidans: Acetyl-CoA + H2O + Glyoxylate => (S)-Malate + CoA | C00048_Glyoxylate + C00001 + C00024_Acetyl-CoA => C00149_(S)-Malate + C00010_CoA | cytoplasmic | - | - | -
R00217__cytop_aferrooxidans: Oxaloacetate => Pyruvate + CO2 | C00036_Oxaloacetate => C00011 + C00022_Pyruvate | cytoplasmic | - | Afer_1947_aferrooxidans or Afer_0622_aferrooxidans | -

Genes: Atc_1330_acaldus, Atc_1791_acaldus, Atc_2454_acaldus, Atc_0484_acaldus, Afer_1947_aferrooxidans, Afer_0622_aferrooxidans, Afer_0101_aferrooxidans, Afer_1834_aferrooxidans, Afer_1149_aferrooxidans, Afer_1641_aferrooxidans, Afer_1286_aferrooxidans, Afer_1262_aferrooxidans